A KEGG organism pathway
Organism: Pseudonocardia sp. EC080625-04 (Prokaryotes > Bacteria > Actinomycetota > Pseudonocardia)
The steps and any description are KEGG's general ones. This genome's genes are matched to them by orthology.

Reaction sequence 1:
1. L-Glutamate => N-Acetyl-L-glutamate. Acetyl-CoA + L-Glutamate <=> CoA + N-Acetyl-L-glutamate (R00259, EC 2.3.1.1). Catalysed by amino-acid N-acetyltransferase: FRP1_18240; glutamate N-acetyltransferase / amino-acid N-acetyltransferase: FRP1_13835.
2. N-Acetyl-L-glutamate => N-Acetyl-L-glutamate 5-phosphate. ATP + N-Acetyl-L-glutamate <=> ADP + N-Acetyl-L-glutamate 5-phosphate (R02649, EC 2.7.2.8). Catalysed by acetylglutamate kinase: FRP1_13830.
3. N-Acetyl-L-glutamate 5-phosphate => N-Acetyl-L-glutamate 5-semialdehyde. N-Acetyl-L-glutamate 5-semialdehyde + Orthophosphate + NADP+ <=> N-Acetyl-L-glutamate 5-phosphate + NADPH + H+ (R03443, EC 1.2.1.38). Catalysed by N-acetyl-gamma-glutamyl-phosphate reductase: FRP1_13840.
4. N-Acetyl-L-glutamate 5-semialdehyde => N-Acetylornithine. N-Acetylornithine + 2-Oxoglutarate <=> N-Acetyl-L-glutamate 5-semialdehyde + L-Glutamate (R02283, EC 2.6.1.11). Catalysed by acetylornithine/N-succinyldiaminopimelate aminotransferase: FRP1_13825.
5. N-Acetylornithine <=> L-Ornithine. N-Acetylornithine + L-Glutamate <=> L-Ornithine + N-Acetyl-L-glutamate (R02282, EC 2.3.1.35). Catalysed by glutamate N-acetyltransferase / amino-acid N-acetyltransferase: FRP1_13835.

Reaction sequence 2:
1. Carbamoyl phosphate + L-Ornithine => L-Citrulline. Carbamoyl phosphate + L-Ornithine <=> Orthophosphate + L-Citrulline (R01398, EC 2.1.3.3). Catalysed by ornithine carbamoyltransferase: FRP1_13820.
2. L-Citrulline + L-Aspartate => N-(L-Arginino)succinate. ATP + L-Citrulline + L-Aspartate <=> AMP + Diphosphate + N-(L-Arginino)succinate (R01954, EC 6.3.4.5). Catalysed by argininosuccinate synthase: FRP1_02045.
3. N-(L-Arginino)succinate => L-Arginine + Fumarate. N-(L-Arginino)succinate <=> Fumarate + L-Arginine (R01086, EC 4.3.2.1). Catalysed by argininosuccinate lyase: FRP1_13810.

Reaction sequence 3:
1. Ammonia => L-Glutamine. ATP + L-Glutamate + Ammonia <=> ADP + Orthophosphate + L-Glutamine (R00253, EC 6.3.1.2). Catalysed by glutamine synthetase: FRP1_12430, FRP1_15765, FRP1_15815.
2. L-Glutamine => Carbamoyl phosphate. 2 ATP + L-Glutamine + HCO3- + H2O <=> 2 ADP + Orthophosphate + L-Glutamate + Carbamoyl phosphate (R00575, EC 6.3.5.5). Catalysed by carbamoyl-phosphate synthase large subunit: carB (FRP1_09265).
3. Carbamoyl phosphate => L-Citrulline. Reaction R01398 (FRP1_13820), as in step 1 of reaction sequence 2.
4. L-Citrulline => N-(L-Arginino)succinate. Reaction R01954 (FRP1_02045), as in step 2 of reaction sequence 2.
5. N-(L-Arginino)succinate => L-Arginine. Reaction R01086 (FRP1_13810), as in step 3 of reaction sequence 2.
6. L-Arginine => CO2 + Ammonia. L-Arginine + 2 H2O <=> L-Ornithine + CO2 + 2 Ammonia (R13308, EC 3.5.3.27). Catalysed by arginine dihydrolase: FRP1_00965, FRP1_28995.

Further reactions:
L-Glutamate <=> Ammonia. L-Glutamate + NAD+ + H2O <=> 2-Oxoglutarate + Ammonia + NADH + H+ (R00243, EC 1.4.1.2, 1.4.1.3). Catalysed by glutamate dehydrogenase (NAD(P)+): FRP1_06790; glutamate dehydrogenase: FRP1_19165.
L-Glutamate <=> Ammonia. L-Glutamate + NADP+ + H2O <=> 2-Oxoglutarate + Ammonia + NADPH + H+ (R00248, EC 1.4.1.3). Catalysed by glutamate dehydrogenase (NAD(P)+): FRP1_06790.
L-Arginine <=> L-Citrulline. 2 L-Arginine + 3 Reduced flavodoxin + 4 Oxygen <=> 2 L-Citrulline + 2 Nitric oxide + 3 Oxidized flavodoxin + 4 H2O (R11711, EC 1.14.14.47). Catalysed by nitric-oxide synthase, bacterial: FRP1_26655.
L-Glutamine => Ammonia. L-Glutamine + H2O <=> L-Glutamate + Ammonia (R00256, EC 3.5.1.2, 6.3.5.5). Catalysed by glutaminase: FRP1_12090, FRP1_12095; carbamoyl-phosphate synthase large subunit: carB; phosphoribosylformylglycinamidine synthase subunit PurQ / glutaminase: FRP1_24275.
Urea <=> Urea-1-carboxylate. ATP + Urea + HCO3- <=> ADP + Orthophosphate + Urea-1-carboxylate (R00774, EC 6.3.4.6). Catalysed by urea/guanidine carboxylase: FRP1_11155.
Urea => Ammonia + HCO3-. Urea + 2 H2O <=> HCO3- + 2 Ammonia (R13420, EC 3.5.1.5). Catalysed by urease subunit alpha: ureC (FRP1_13175); urease subunit beta: FRP1_13170; urease subunit gamma: FRP1_13165.

This pathway is Arginine biosynthesis - Pseudonocardia sp. EC080625-04.
KEGG pathway psee00220
Class: Metabolism > Amino acid metabolism

Modules complete in this genome:
Ornithine biosynthesis, glutamate => ornithine (M00028)
Arginine biosynthesis, ornithine => arginine (M00844)
